1965603.0 (lanl/friendlyNets): Vitamin B6 metabolism
Organism: Blautia sp. An249
8 reactions and 5 genes.
The model file names no subsystems; reactions are grouped by the subsystem or pathway that their identifiers have in BiGG, VMH, KEGG or MetaCyc, so a group may be only a fragment of its pathway.

- 4-(Phosphonooxy)-threonine + NAD ⇌ 2-Amino-3-oxo-4-phosphonooxybutyrate + NADH + H+ in the cytosol. NAD-dependent threonine 4-phosphate dehydrogenase (EC 1.1.1.262), encoded by WP_087223827.1.
- Pyridoxal + ATP → ADP + Pyridoxal phosphate + H+ in the cytosol. ATP:pyridoxal 5'-phosphotransferase (EC 2.7.1.35), encoded by WP_087219295.1.
- H2O + 4-(Phosphonooxy)-threonine → 4-Hydroxy-L-threonine + Phosphate in the cytosol. O-Phospho-4-hydroxy-L-threonine phospho-lyase (adding water) (EC 4.2.3.1), encoded by WP_087226554.1.
- Pyridoxol + ATP → Pyridoxine phosphate + ADP + H+ in the cytosol. ATP:pyridoxine 5'-phosphotransferase (EC 2.7.1.-, 2.7.1.35), encoded by WP_087219295.1.
- O2 + Pyridoxine phosphate → Pyridoxal phosphate + H2O2 in the cytosol. Pyridoxine 5-phosphate:oxygen oxidoreductase (deaminating) (EC 1.4.3.5), encoded by WP_087225499.1.
- PM + ATP → ADP + H+ + Pyridoxamine phosphate in the cytosol. ATP:pyridoxal 5'-phosphotransferase (EC 2.7.1.35), encoded by WP_087219295.1.
- O2 + Pyridoxamine phosphate + H2O → Pyridoxal phosphate + H2O2 + NH3 in the cytosol. Pyridoxamine-5'-phosphate:oxygen oxidoreductase (deaminating) (EC 1.4.3.5), encoded by WP_087225499.1.
- 2-Oxoglutarate + 4-(Phosphonooxy)-threonine ⇌ 2-Oxo-3-hydroxy-4-phosphobutanoate + L-Glutamate in the cytosol. O-Phospho-4-hydroxy-L-threonine:2-oxoglutarate aminotransferase (EC 2.6.1.52), encoded by WP_087223431.1.

Genes: WP_087225499.1, WP_087223827.1, WP_087219295.1, WP_087226554.1, WP_087223431.1